AGORA 1.03 Barnesiella intestinihominis YIT 11860: Nucleotide interconversion
Organism: Barnesiella intestinihominis YIT 11860
59 reactions and 25 genes.

1. 2,3-Cyclic UMP 3-nucleotidohydrolase
   2,3-cyclic UMP(1-) + H2O → 3-UMP(2-) + H+  (cytosol)
   Genes: g.27473.CDS.2813

2. 2,3-Cyclic CMP 3-nucleotidohydrolase
   2,3-Cyclic CMP + H2O → 3-cmp + H+  (cytosol)
   Genes: g.27473.CDS.2813

3. 2,3-Cyclic AMP 3-nucleotidohydrolase
   2,3-Cyclic AMP + H2O → 3-AMP(2-) + H+  (cytosol)
   Genes: g.27473.CDS.2813

4. 2,3-Cyclic GMP 3-nucleotidohydrolase
   2,3-Cyclic GMP + H2O → 3-GMP + H+  (cytosol)
   Genes: g.27473.CDS.2813

5. Adenylate Kinase, EC 2.7.4.3
   AMP + ATP ⇌ 2 ADP  (cytosol)
   Genes: 742726.3.peg.997

6. Adentylate Kinase (GTP), EC 2.7.4.10, 2.7.4.4
   AMP + GTP ⇌ ADP + GDP  (cytosol)
   Genes: 742726.3.peg.997

7. Adenylosuccinate Synthase, EC 6.3.4.4
   L-aspartate(1-) + GTP + IMP → N6-(1,2-Dicarboxyethyl)-AMP + GDP + 2 H+ + phosphate  (cytosol)
   Genes: 742726.3.peg.1752

8. AMP nucleosidase, EC 3.2.2.4
   AMP + H2O → Adenine + alpha-D-Ribose 5-phosphate  (cytosol)
   Genes: g.27473.CDS.1640

9. Purine-Nucleoside Phosphorylase (Adenosine), EC 2.4.2.1
   Adenosine + phosphate ⇌ Adenine + alpha-D-Ribose 1-phosphate  (cytosol)
   Genes: g.27473.CDS.349 or g.27473.CDS.572

10. Purine-Nucleoside Phosphorylase (Xanthosine), EC 2.4.2.-, 2.4.2.1
   phosphate + xanthosine ⇌ alpha-D-Ribose 1-phosphate + Xanthine  (cytosol)
   Genes: g.27473.CDS.349 or g.27473.CDS.572

11. 3, 5-Bisphosphate Nucleotidase, EC 3.1.3.7, 3.1.3.97
   H2O + adenosine 3,5-bismonophosphate(4-) → AMP + phosphate  (cytosol)

12. ATPcytidine 5-Phosphotransferase, EC 2.7.1.213, 2.7.1.48
   ATP + Cytidine → ADP + CMP + H+  (cytosol)
   Genes: g.27473.CDS.2568 or g.27473.CDS.2208

13. cytidine kinase (GTP), EC 2.7.1.213, 2.7.1.48
   Cytidine + GTP → CMP + GDP + H+  (cytosol)
   Genes: g.27473.CDS.2568 or g.27473.CDS.2208

14. Cytidylate Kinase (CMP), EC 2.7.4.14, 2.7.4.25
   ATP + CMP ⇌ ADP + CDP  (cytosol)
   Genes: g.27473.CDS.678 or g.27473.CDS.595

15. adenylate kinase (CTP)
   AMP + CTP ⇌ ADP + CDP  (cytosol)
   Genes: 742726.3.peg.997

16. Nucleoside-Diphosphate Kinase (ATP:CDP), EC 2.7.4.6
   ATP + CDP ⇌ ADP + CTP  (cytosol)

17. ribonucleoside-triphosphate reductase (CTP), EC 1.17.4.2
   CTP + Reduced thioredoxin → dCTP + H2O + Oxidized thioredoxin  (cytosol)
   Genes: g.27473.CDS.2423

18. adenylate kinase (dCTP)
   AMP + dCTP ⇌ ADP + dCDP  (cytosol)
   Genes: 742726.3.peg.997

19. Cytidylate Kinase (dCMP), EC 2.7.4.13, 2.7.4.14, 2.7.4.25
   ATP + dCMP ⇌ ADP + dCDP  (cytosol)
   Genes: g.27473.CDS.678 or g.27473.CDS.595

20. Nucleoside-Diphosphate Kinase (ATP:dCDP), EC 2.7.4.6
   ATP + dCDP ⇌ ADP + dCTP  (cytosol)

21. Deoxyguanylate Kinase (dGMP:ATP), EC 2.7.4.12, 2.7.4.13, 2.7.4.8
   ATP + dGMP ⇌ ADP + dGDP  (cytosol)
   Genes: g.27473.CDS.1692

22. adenylate kinase (dGTP)
   AMP + dGTP ⇌ ADP + dGDP  (cytosol)
   Genes: 742726.3.peg.997

23. Nucleoside-Diphosphate Kinase (ATP:dGDP), EC 2.7.4.6
   ATP + dGDP ⇌ ADP + dGTP  (cytosol)

24. Nucleoside triphosphate tripolyhydrolase, EC 3.1.5.1
   dGTP + H2O → Deoxyguanosine + triphosphate(5-)  (cytosol)
   Genes: g.27473.CDS.2487

25. adenylate kinase (Inorganic triphosphate), EC 2.7.4.3
   AMP + triphosphate(5-) ⇌ ADP + Diphosphate  (cytosol)
   Genes: g.27473.CDS.1206

26. Deoxyuridine Kinase (ATP:Deoxyuridine), EC 2.7.1.145, 2.7.1.21
   ATP + Deoxyuridine → ADP + dUMP + H+  (cytosol)
   Genes: g.27473.CDS.2867

27. Thymidylate Synthase, EC 2.1.1.45
   dUMP + 5,10-Methylenetetrahydrofolate → 7,8-Dihydrofolate + dTMP  (cytosol)
   Genes: g.27473.CDS.2323

28. DTMP Kinase, EC 2.7.4.12, 2.7.4.13, 2.7.4.9
   ATP + dTMP → ADP + dTDP  (cytosol)

29. adenylate kinase (dTTP)
   AMP + dTTP ⇌ ADP + dTDP  (cytosol)
   Genes: 742726.3.peg.997

30. Nucleoside-Diphosphate Kinase (ATP:dTDP), EC 2.7.4.6
   ATP + dTDP ⇌ ADP + dTTP  (cytosol)

31. ATP:dUMP Phosphotransferase
   ATP + dUMP ⇌ ADP + dUDP  (cytosol)
   Genes: g.27473.CDS.2724

32. adenylate kinase (dUTP)
   AMP + dUTP ⇌ ADP + dUDP  (cytosol)
   Genes: 742726.3.peg.997

33. Nucleoside-Diphosphate Kinase (ATP:dUDP), EC 2.7.4.6
   ATP + dUDP ⇌ ADP + dUTP  (cytosol)

34. Deoxyuridine Phosphorylase, EC 2.4.2.1, 2.4.2.2, 2.4.2.3
   Deoxyuridine + phosphate ⇌ 2-Deoxy-D-ribose 1-phosphate + uracil  (cytosol)
   Genes: g.27473.CDS.349 or g.27473.CDS.572

35. IMP Dehydrogenase, EC 1.1.1.205
   H2O + IMP + NAD+ → H+ + NADH + Xanthosine 5-phosphate  (cytosol)
   Genes: 742726.3.peg.1394

36. GMP Synthase, EC 6.3.5.2
   ATP + L-glutamine + H2O + Xanthosine 5-phosphate → AMP + L-glutamate(1-) + GMP + 2 H+ + Diphosphate  (cytosol)
   Genes: 742726.3.peg.1458 or 742726.3.peg.384

37. Guanylate Kinase (GMP:ATP), EC 2.7.4.8
   ATP + GMP ⇌ ADP + GDP  (cytosol)
   Genes: g.27473.CDS.1692

38. guanylate kinase (GMPdATP), EC 2.7.4.8
   dATP + GMP ⇌ dADP + GDP  (cytosol)
   Genes: g.27473.CDS.1692

39. adenylate kinase (dATP)
   AMP + dATP ⇌ ADP + dADP  (cytosol)
   Genes: 742726.3.peg.997

40. Nucleoside-Diphosphate Kinase (ATP:dADP), EC 2.7.4.6
   ATP + dADP ⇌ ADP + dATP  (cytosol)

41. ATP:AMP Phosphotransferase Ec:2.7.4.11
   ATP + dAMP(2-) ⇌ ADP + dADP  (cytosol)
   Genes: g.27473.CDS.1206

42. 5-Nucleotidase (GMP), EC 3.1.3.5
   GMP + H2O → Guanosine + phosphate  (cytosol)
   Genes: g.27473.CDS.1945 or g.27473.CDS.2875

43. 5-Nucleotidase (XMP), EC 3.1.3.5
   H2O + Xanthosine 5-phosphate → phosphate + xanthosine  (cytosol)
   Genes: g.27473.CDS.1945 or g.27473.CDS.2875

44. Nucleoside-Diphosphate Kinase (ATP:GDP), EC 2.7.4.6
   ATP + GDP ⇌ ADP + GTP  (cytosol)

45. Nucleoside-Diphosphate Kinase (ATP:UDP), EC 2.7.4.6
   ATP + UDP ⇌ ADP + UTP  (cytosol)

46. CTP Synthase (NH3), EC 6.3.4.2
   ATP + Ammonium + UTP → ADP + CTP + 2 H+ + phosphate  (cytosol)
   Genes: g.27473.CDS.935

47. UTPcytidine 5-phosphotransferase
   Cytidine + UTP → CMP + H+ + UDP  (cytosol)
   Genes: g.27473.CDS.2568 or g.27473.CDS.2208

48. ribonucleoside-triphosphate reductase (UTP), EC 1.17.4.2
   Reduced thioredoxin + UTP → dUTP + H2O + Oxidized thioredoxin  (cytosol)
   Genes: g.27473.CDS.2423

49. Uridine triphosphate:AMP phosphotransferase
   AMP + UTP ⇌ ADP + UDP  (cytosol)
   Genes: 742726.3.peg.997

50. 5-Nucleotidase (dAMP), EC 3.1.3.5, 3.1.3.89
   dAMP(2-) + H2O → 2-deoxyadenosine + phosphate  (cytosol)
   Genes: g.27473.CDS.1945 or g.27473.CDS.2875

51. 5-Nucleotidase (AMP), EC 3.1.3.5
   AMP + H2O → Adenosine + phosphate  (cytosol)
   Genes: g.27473.CDS.1945 or g.27473.CDS.2875

52. 5-Nucleotidase (dGMP), EC 3.1.3.5, 3.1.3.89
   dGMP + H2O → Deoxyguanosine + phosphate  (cytosol)
   Genes: g.27473.CDS.1945 or g.27473.CDS.2875

53. guanosine-3,5-bis(diphosphate) 3-diphosphatase, EC 3.1.7.2
   H2O + Guanosine 3,5-bis(diphosphate) → GDP + Diphosphate  (cytosol)
   Genes: g.27473.CDS.180

54. ribonucleoside-triphosphate reductase (ATP), EC 1.17.4.2
   ATP + Reduced thioredoxin → dATP + H2O + Oxidized thioredoxin  (cytosol)
   Genes: g.27473.CDS.2423

55. ribonucleoside-triphosphate reductase (GTP), EC 1.17.4.2
   GTP + Reduced thioredoxin → dGTP + H2O + Oxidized thioredoxin  (cytosol)
   Genes: g.27473.CDS.2423

56. Thymidine Kinase (ATP:Thymidine), EC 2.7.1.145, 2.7.1.21
   ATP + Thymidine → ADP + dTMP + H+  (cytosol)
   Genes: g.27473.CDS.2867

57. UMP Kinase, EC 2.7.4.14, 2.7.4.22, 2.7.4.4
   ATP + UMP ⇌ ADP + UDP  (cytosol)
   Genes: 742726.3.peg.2351

58. ITPcytidine 5-phosphotransferase
   Cytidine + ITP(3-) → CMP + H+ + IDP(3-)  (cytosol)
   Genes: g.27473.CDS.678 or g.27473.CDS.595

59. Nucleoside-Diphosphate Kinase (ATP:IDP), EC 2.7.4.6
   ATP + IDP(3-) ⇌ ADP + ITP(3-)  (cytosol)